Amino sugar and nucleotide sugar metabolism in Clostridium tetani E88
Subsystem of Clostridium tetani E88 (ModelSEED/ProjectNotebooks), a genome-scale metabolic model of Clostridium tetani E88. It holds 11 reactions and 12 genes.
The model file names no subsystems; reactions are grouped by the subsystem or pathway that their identifiers have in BiGG, VMH, KEGG or MetaCyc, so a group may be only a fragment of its pathway.

- D-Glucosamine1-phosphate <-> D-Glucosamine phosphate in the cytosol. D-Glucosamine 1-phosphate 1,6-phosphomutase (EC 5.4.2.10), encoded by peg_2289 or peg_373.
- D-Glucosamine phosphate + H2O -> NH3 + D-fructose-6-phosphate in the cytosol. D-Glucosamine-6-phosphate ketol-isomerase(deaminating) (EC 3.5.99.6), encoded by peg_2366.
- D-Glucosamine1-phosphate + Acetyl-CoA -> H+ + N-Acetyl-D-glucosamine1-phosphate + CoA in the cytosol. Acetyl-CoA:D-glucosamine-1-phosphate N-acetyltransferase (EC 2.3.1.157), encoded by peg_122.
- UTP + N-Acetyl-D-glucosamine1-phosphate <-> PPi + UDP-N-acetylglucosamine in the cytosol. UTP:N-acetyl-alpha-D-glucosamine-1-phosphate uridylyltransferase (EC 2.7.7.23), encoded by peg_122.
- UDP-N-acetylglucosamine + H2O <-> N-Acetyl-D-mannosamine + UDP in the cytosol. UDP-N-acetyl-D-glucosamine 2-epimerase (EC 3.2.1.183, 5.1.3.14), encoded by peg_238.
- N-Acetyl-D-mannosamine + H2O + Phosphoenolpyruvate -> H+ + Phosphate + Neu5Ac in the cytosol. N-Acetylneuraminate pyruvate-lyase (pyruvate-phosphorylating) (EC 2.5.1.56, 4.1.3.19), encoded by peg_1531.
- UDP-N-acetylglucosamine <-> UDP-N-acetyl-D-galactosamine in the cytosol. UDP-N-acetyl-D-glucosamine 4-epimerase (EC 5.1.3.2, 5.1.3.7), encoded by peg_748 or peg_1528.
- UDP-N-acetylglucosamine <-> UDP-N-acetyl-D-mannosamine in the cytosol. UDP-N-acetyl-D-glucosamine 2-epimerase (EC 5.1.3.14), encoded by peg_238.
- UDP-N-acetylglucosamine + Phosphoenolpyruvate <-> H+ + UDP-N-acetylglucosamine enolpyruvate + Phosphate in the cytosol. Phosphoenolpyruvate:UDP-N-acetyl-D-glucosamine (EC 2.5.1.7), encoded by peg_241 or peg_105.
- H+ + UDP-N-acetylglucosamine enolpyruvate + NADPH -> UDP-MurNAc + NADP in the cytosol. UDP-N-acetylmuramate:NADP+ oxidoreductase (EC 1.1.1.158, 1.3.1.98), encoded by peg_2244.
- H2O + Chitobiose <-> 2 N-Acetyl-D-glucosamine in the cytosol. Hexosaminidase (EC 3.2.1.52), encoded by peg_1936.